One subsystem of AGORA2 Streptococcus pneumoniae GA47901, a genome-scale metabolic model of Streptococcus pneumoniae GA47901, version 2.01: 10 reactions and 12 genes.

reaction | equation | compartment | EC | gene rule | PMID
6-phospho-beta-galactosidase | Water + Lactose 6-phosphate ⇌ 6-Phospho-D-galactose + D-glucose | cytosol | 3.2.1.85 | - | -
6-phospho-beta-galactosidase | Water + Lactose 6-phosphate ⇌ 6-Phospho-D-galactose + beta D-glucose | cytosol | 3.2.1.85 | SPAR120_RS05545 or SPAR120_RS08780 | -
galactose-6-phosphate isomerase | 6-Phospho-D-galactose ⇌ D-Tagatose 6-phosphate | cytosol | 5.3.1.26 | SPAR120_RS08815 or SPAR120_RS08810 | -
b-galactosidase | Water + Lactose → D-Galactose + D-glucose | cytosol | 3.2.1.23 | SPAR120_RS06310 or SPAR120_RS03615 | -
Galactokinase | ATP + D-Galactose → ADP + D-galactopyranose 1-phosphate + proton | cytosol | 2.7.1.6 | SPAR120_RS11745 | -
Galactose-1-Phosphate Uridylyltransferase | D-galactopyranose 1-phosphate + proton + UTP ⇌ Diphosphate + UDP-D-galactose(2-) | cytosol | 2.7.7.10, 2.7.7.64 | SPAR120_RS11740 | -
UDPglucose 4-Epimerase | UDPglucose ⇌ UDP-D-galactose(2-) | cytosol | 5.1.3.2 | SPAR120_RS11815 or SPAR120_RS10660 | -
UDPglucose-Hexose-1-Phosphate Uridylyltransferase | D-galactopyranose 1-phosphate + UDPglucose ⇌ D-Glucose 1-phosphate + UDP-D-galactose(2-) | cytosol | 2.7.7.12 | - | -
UTP-Glucose-1-Phosphate Uridylyltransferase | D-Glucose 1-phosphate + proton + UTP ⇌ Diphosphate + UDPglucose | cytosol | 2.7.7.9 | SPAR120_RS13140 | -
Tagatose-bisphosphate aldolase | D-Tagatose 1,6-biphosphate ⇌ Dihydroxyacetone phosphate + Glyceraldehyde 3-phosphate | cytosol | 4.1.2.40 | SPAR120_RS08800 | -

Subsystem: Galactose metabolism